A KEGG organism pathway
Organism: Pseudomonas sp. AN-1 (Prokaryotes > Bacteria > other Gammaproteobacteria > Pseudomonas)
The steps and any description are KEGG's general ones. This genome's genes are matched to them by orthology.
Only part of this genome's gene assignments is listed here.

## Reaction sequence 1 (genes listed for only part of it)
1) Palmitoyl-CoA => trans-Hexadec-2-enoyl-CoA. Reaction R01279.
2) trans-Hexadec-2-enoyl-CoA <=> (S)-3-Hydroxyhexadecanoyl-CoA. (S)-3-Hydroxyhexadecanoyl-CoA <=> trans-Hexadec-2-enoyl-CoA + H2O (R04738, EC 4.2.1.17). Catalysed by enoyl-CoA hydratase: SK095_02190, SK095_03680, paaF (SK095_17010); 3-hydroxyacyl-CoA dehydrogenase / enoyl-CoA hydratase / 3-hydroxybutyryl-CoA epimerase / enoyl-CoA isomerase: fadB (SK095_00800).
3) (S)-3-Hydroxyhexadecanoyl-CoA <=> 3-Oxopalmitoyl-CoA. (S)-3-Hydroxyhexadecanoyl-CoA + NAD+ <=> 3-Oxopalmitoyl-CoA + NADH + H+ (R04737, EC 1.1.1.35). Catalysed by 3-hydroxyacyl-CoA dehydrogenase / enoyl-CoA hydratase / 3-hydroxybutyryl-CoA epimerase / enoyl-CoA isomerase: fadB; 3-hydroxyacyl-CoA dehydrogenase: SK095_03895.
4) 3-Oxopalmitoyl-CoA <=> Tetradecanoyl-CoA + Acetyl-CoA. Tetradecanoyl-CoA + Acetyl-CoA <=> CoA + 3-Oxopalmitoyl-CoA (R03991, EC 2.3.1.16). Catalysed by acetyl-CoA acyltransferase: fadA (SK095_00805), SK095_03305, SK095_03425.
5) Tetradecanoyl-CoA => trans-Tetradec-2-enoyl-CoA. Reaction R03990.
6) trans-Tetradec-2-enoyl-CoA <=> (S)-3-Hydroxytetradecanoyl-CoA. (S)-3-Hydroxytetradecanoyl-CoA <=> trans-Tetradec-2-enoyl-CoA + H2O (R04740, EC 4.2.1.17). Catalysed by enoyl-CoA hydratase: SK095_02190, SK095_03680, paaF; 3-hydroxyacyl-CoA dehydrogenase / enoyl-CoA hydratase / 3-hydroxybutyryl-CoA epimerase / enoyl-CoA isomerase: fadB.
7) (S)-3-Hydroxytetradecanoyl-CoA <=> 3-Oxotetradecanoyl-CoA. (S)-3-Hydroxytetradecanoyl-CoA + NAD+ <=> 3-Oxotetradecanoyl-CoA + NADH (R04739, EC 1.1.1.35). Catalysed by 3-hydroxyacyl-CoA dehydrogenase / enoyl-CoA hydratase / 3-hydroxybutyryl-CoA epimerase / enoyl-CoA isomerase: fadB; 3-hydroxyacyl-CoA dehydrogenase: SK095_03895.
8) 3-Oxotetradecanoyl-CoA <=> Lauroyl-CoA + Acetyl-CoA. Lauroyl-CoA + Acetyl-CoA <=> CoA + 3-Oxotetradecanoyl-CoA (R03858, EC 2.3.1.16). Catalysed by acetyl-CoA acyltransferase: fadA, SK095_03305, SK095_03425.
9) Lauroyl-CoA => 2-trans-Dodecenoyl-CoA. Reaction R03857.
10) 2-trans-Dodecenoyl-CoA <=> (S)-3-Hydroxydodecanoyl-CoA. (S)-3-Hydroxydodecanoyl-CoA <=> 2-trans-Dodecenoyl-CoA + H2O (R04170, EC 4.2.1.17). Catalysed by enoyl-CoA hydratase: SK095_02190, SK095_03680, paaF; 3-hydroxyacyl-CoA dehydrogenase / enoyl-CoA hydratase / 3-hydroxybutyryl-CoA epimerase / enoyl-CoA isomerase: fadB.
11) (S)-3-Hydroxydodecanoyl-CoA <=> 3-Oxododecanoyl-CoA. (S)-3-Hydroxydodecanoyl-CoA + NAD+ <=> 3-Oxododecanoyl-CoA + NADH + H+ (R04741, EC 1.1.1.35). Catalysed by 3-hydroxyacyl-CoA dehydrogenase / enoyl-CoA hydratase / 3-hydroxybutyryl-CoA epimerase / enoyl-CoA isomerase: fadB; 3-hydroxyacyl-CoA dehydrogenase: SK095_03895.
12) 3-Oxododecanoyl-CoA <=> Decanoyl-CoA + Acetyl-CoA. Decanoyl-CoA + Acetyl-CoA <=> CoA + 3-Oxododecanoyl-CoA (R04742, EC 2.3.1.16). Catalysed by acetyl-CoA acyltransferase: fadA, SK095_03305, SK095_03425.
13) Decanoyl-CoA => trans-Dec-2-enoyl-CoA. Reaction R04754.
14) trans-Dec-2-enoyl-CoA <=> (S)-Hydroxydecanoyl-CoA. (S)-Hydroxydecanoyl-CoA <=> trans-Dec-2-enoyl-CoA + H2O (R04744, EC 4.2.1.17). Catalysed by enoyl-CoA hydratase: SK095_02190, SK095_03680, paaF; 3-hydroxyacyl-CoA dehydrogenase / enoyl-CoA hydratase / 3-hydroxybutyryl-CoA epimerase / enoyl-CoA isomerase: fadB.
15) (S)-Hydroxydecanoyl-CoA <=> 3-Oxodecanoyl-CoA. (S)-Hydroxydecanoyl-CoA + NAD+ <=> 3-Oxodecanoyl-CoA + NADH + H+ (R04743, EC 1.1.1.35). Catalysed by 3-hydroxyacyl-CoA dehydrogenase: SK095_03895.
16) 3-Oxodecanoyl-CoA <=> Octanoyl-CoA + Acetyl-CoA. Octanoyl-CoA + Acetyl-CoA <=> CoA + 3-Oxodecanoyl-CoA (R03778, EC 2.3.1.16). Catalysed by acetyl-CoA acyltransferase: fadA, SK095_03305, SK095_03425.
17) Octanoyl-CoA => trans-Oct-2-enoyl-CoA. Reaction R03777.
18) trans-Oct-2-enoyl-CoA <=> (S)-3-Hydroxyoctanoyl-CoA. (S)-3-Hydroxyoctanoyl-CoA <=> trans-Oct-2-enoyl-CoA + H2O (R04746, EC 4.2.1.17). Catalysed by enoyl-CoA hydratase: SK095_02190, SK095_03680, paaF; 3-hydroxyacyl-CoA dehydrogenase / enoyl-CoA hydratase / 3-hydroxybutyryl-CoA epimerase / enoyl-CoA isomerase: fadB.
19) (S)-3-Hydroxyoctanoyl-CoA <=> 3-Oxooctanoyl-CoA. (S)-3-Hydroxyoctanoyl-CoA + NAD+ <=> 3-Oxooctanoyl-CoA + NADH + H+ (R04745, EC 1.1.1.35). Catalysed by 3-hydroxyacyl-CoA dehydrogenase / enoyl-CoA hydratase / 3-hydroxybutyryl-CoA epimerase / enoyl-CoA isomerase: fadB; 3-hydroxyacyl-CoA dehydrogenase: SK095_03895.
20) 3-Oxooctanoyl-CoA <=> Hexanoyl-CoA + Acetyl-CoA. Hexanoyl-CoA + Acetyl-CoA <=> CoA + 3-Oxooctanoyl-CoA (R04747, EC 2.3.1.16). Catalysed by acetyl-CoA acyltransferase: fadA, SK095_03305, SK095_03425.
21) Hexanoyl-CoA => trans-Hex-2-enoyl-CoA. Reaction R04751.
22) trans-Hex-2-enoyl-CoA <=> (S)-Hydroxyhexanoyl-CoA. (S)-Hydroxyhexanoyl-CoA <=> trans-Hex-2-enoyl-CoA + H2O (R04749, EC 4.2.1.17). Catalysed by enoyl-CoA hydratase: SK095_02190, SK095_03680, paaF; 3-hydroxyacyl-CoA dehydrogenase / enoyl-CoA hydratase / 3-hydroxybutyryl-CoA epimerase / enoyl-CoA isomerase: fadB.
23) (S)-Hydroxyhexanoyl-CoA <=> 3-Oxohexanoyl-CoA. (S)-Hydroxyhexanoyl-CoA + NAD+ <=> 3-Oxohexanoyl-CoA + NADH + H+ (R04748, EC 1.1.1.35). Catalysed by 3-hydroxyacyl-CoA dehydrogenase / enoyl-CoA hydratase / 3-hydroxybutyryl-CoA epimerase / enoyl-CoA isomerase: fadB; 3-hydroxyacyl-CoA dehydrogenase: SK095_03895.
24) 3-Oxohexanoyl-CoA <=> Butanoyl-CoA + Acetyl-CoA. Acetyl-CoA + Butanoyl-CoA <=> CoA + 3-Oxohexanoyl-CoA (R01177, EC 2.3.1.16, 2.3.1.9). Catalysed by acetyl-CoA C-acetyltransferase: SK095_02185, SK095_02725, SK095_03865, SK095_03900, SK095_18795; acetyl-CoA acyltransferase: fadA, SK095_03305, SK095_03425.
25) Butanoyl-CoA => Crotonoyl-CoA. Reaction R01175.
26) Crotonoyl-CoA <=> (S)-3-Hydroxybutanoyl-CoA. (S)-3-Hydroxybutanoyl-CoA <=> Crotonoyl-CoA + H2O (R03026, EC 4.2.1.17). Catalysed by enoyl-CoA hydratase: SK095_02190, SK095_03680, paaF; 3-hydroxyacyl-CoA dehydrogenase / enoyl-CoA hydratase / 3-hydroxybutyryl-CoA epimerase / enoyl-CoA isomerase: fadB.
27) (S)-3-Hydroxybutanoyl-CoA <=> Acetoacetyl-CoA. (S)-3-Hydroxybutanoyl-CoA + NAD+ <=> Acetoacetyl-CoA + NADH + H+ (R01975, EC 1.1.1.35). Catalysed by 3-hydroxyacyl-CoA dehydrogenase / enoyl-CoA hydratase / 3-hydroxybutyryl-CoA epimerase / enoyl-CoA isomerase: fadB; 3-hydroxyacyl-CoA dehydrogenase: SK095_03895.
28) Acetoacetyl-CoA <=> Acetyl-CoA. 2 Acetyl-CoA <=> CoA + Acetoacetyl-CoA (R00238, EC 2.3.1.16, 2.3.1.9). Catalysed by acetyl-CoA C-acetyltransferase: SK095_02185, SK095_02725, SK095_03865, SK095_03900, SK095_18795; acetyl-CoA acyltransferase: fadA, SK095_03305, SK095_03425.

## Further reactions
* Hexadecanoic acid <=> Palmitoyl-CoA. ATP + Hexadecanoic acid + CoA <=> AMP + Palmitoyl-CoA + Diphosphate (R01280, EC 6.2.1.3). Catalysed by long-chain-fatty-acid---CoA ligase: fadD1 (SK095_10585).
* (S)-3-Hydroxybutanoyl-CoA <=> (R)-3-Hydroxybutanoyl-CoA (R03276, EC 5.1.2.3). Catalysed by 3-hydroxyacyl-CoA dehydrogenase / enoyl-CoA hydratase / 3-hydroxybutyryl-CoA epimerase / enoyl-CoA isomerase: fadB.
* Acyl-carrier protein + Long-chain fatty acid <=> Long-chain acyl-[acyl-carrier protein]. ATP + Long-chain fatty acid + Acyl-carrier protein <=> AMP + Diphosphate + Long-chain acyl-[acyl-carrier protein] (R01406, EC 6.2.1.20). Catalysed by acyl-[acyl-carrier-protein]-phospholipid O-acyltransferase / long-chain-fatty-acid--[acyl-carrier-protein] ligase: aas (SK095_09465).
* Glutaryl-CoA => Crotonoyl-CoA. Glutaryl-CoA + FAD <=> FADH2 + Crotonoyl-CoA + CO2 (R02487, EC 1.3.8.6). Catalysed by glutaryl-CoA dehydrogenase: SK095_14685.
* cis,cis-3,6-Dodecadienoyl-CoA <=> trans,cis-Lauro-2,6-dienoyl-CoA (R04756, EC 5.3.3.8). Catalysed by 3-hydroxyacyl-CoA dehydrogenase / enoyl-CoA hydratase / 3-hydroxybutyryl-CoA epimerase / enoyl-CoA isomerase: fadB.
* Primary alcohol <=> Aldehyde. Primary alcohol + NAD+ <=> Aldehyde + NADH + H+ (R00623, EC 1.1.1.1). Catalysed by S-(hydroxymethyl)glutathione dehydrogenase / alcohol dehydrogenase: SK095_00390; alcohol dehydrogenase, propanol-preferring: adhP (SK095_20485).

This pathway is Fatty acid degradation - Pseudomonas sp. AN-1.
KEGG pathway psao00071
Class: Metabolism > Lipid metabolism

## Modules complete in this genome
* beta-Oxidation, acyl-CoA synthesis (M00086)
